Pathway: Monobactam biosynthesis - Francisella hispaniensis FSC454
KEGG pathway fhi00261
Organism: Francisella hispaniensis FSC454 (Prokaryotes > Bacteria > other Gammaproteobacteria > Francisella)
Projected from a reference pathway through KEGG orthologs, so not all of it need apply to this organism.
Class: Metabolism > Biosynthesis of other secondary metabolites

[Reactions]
* L-Aspartate => 4-Phospho-L-aspartate. ATP + L-Aspartate <=> ADP + 4-Phospho-L-aspartate (R00480, EC 2.7.2.4). Catalysed by aspartate kinase: FSC454_08980.
* Sulfate => Adenylyl sulfate. ATP + Sulfate <=> Diphosphate + Adenylyl sulfate (R00529, EC 2.7.7.4). Catalysed by sulfate adenylyltransferase subunit 1: FSC454_05865; sulfate adenylyltransferase subunit 2: FSC454_05880.
* Pyruvate + L-Aspartate 4-semialdehyde => (2S,4S)-4-Hydroxy-2,3,4,5-tetrahydrodipicolinate. L-Aspartate 4-semialdehyde + Pyruvate <=> (2S,4S)-4-Hydroxy-2,3,4,5-tetrahydrodipicolinate + H2O (R10147, EC 4.3.3.7). Catalysed by 4-hydroxy-tetrahydrodipicolinate synthase: FSC454_08970.
* (2S,4S)-4-Hydroxy-2,3,4,5-tetrahydrodipicolinate => 2,3,4,5-Tetrahydrodipicolinate. 2,3,4,5-Tetrahydrodipicolinate + NAD+ + H2O <=> (2S,4S)-4-Hydroxy-2,3,4,5-tetrahydrodipicolinate + NADH + H+ (R04198, EC 1.17.1.8). Catalysed by 4-hydroxy-tetrahydrodipicolinate reductase: FSC454_08975.
* (2S,4S)-4-Hydroxy-2,3,4,5-tetrahydrodipicolinate => 2,3,4,5-Tetrahydrodipicolinate. 2,3,4,5-Tetrahydrodipicolinate + NADP+ + H2O <=> (2S,4S)-4-Hydroxy-2,3,4,5-tetrahydrodipicolinate + NADPH + H+ (R04199, EC 1.17.1.8). Catalysed by 4-hydroxy-tetrahydrodipicolinate reductase: FSC454_08975.

[Other genes on the map]
* FSC454_02425: aspartate-semialdehyde dehydrogenase [K00133; EC 1.2.1.11]
